A KEGG organism pathway
Organism: Leptolyngbya sp. 7M (Prokaryotes > Bacteria > Cyanobacteriota > Leptolyngbya)
The steps and any description are KEGG's general ones. This genome's genes are matched to them by orthology.
Only part of this genome's gene assignments is listed here.

## Reaction sequence 1 (genes listed for only part of it)
(1) Uracil <=> 5,6-Dihydrouracil. 5,6-Dihydrouracil + NAD+ <=> Uracil + NADH + H+ (R00977, EC 1.3.1.1). Catalysed by dihydropyrimidine dehydrogenase (NAD+) subunit PreA: preA (JVX88_12510).
(2) 5,6-Dihydrouracil <=> 3-Ureidopropionate. 5,6-Dihydrouracil + H2O <=> 3-Ureidopropionate (R02269, EC 3.5.2.2). Catalysed by dihydropyrimidinase: hydA (JVX88_29195).
(3) 3-Ureidopropionate => beta-Alanine. Reaction R00905.
(4) New starting compound: Thymine <=> (R)-5,6-Dihydrothymine. (R)-5,6-Dihydrothymine + NAD+ <=> Thymine + NADH + H+ (R11026, EC 1.3.1.1). Catalysed by dihydropyrimidine dehydrogenase (NAD+) subunit PreA: preA.
(5) (R)-5,6-Dihydrothymine <=> (R)-3-Ureidoisobutyrate. (R)-5,6-Dihydrothymine + H2O <=> (R)-3-Ureidoisobutyrate (R03055, EC 3.5.2.2). Catalysed by dihydropyrimidinase: hydA.
(6) (R)-3-Ureidoisobutyrate => (R)-3-Amino-2-methylpropanoate. Reaction R04666.

## Reaction sequence 2 (genes listed for only part of it)
(1) UMP <=> UDP. ATP + UMP <=> ADP + UDP (R00158, EC 2.7.4.22). Catalysed by uridylate kinase: pyrH (JVX88_00785).
(2) UDP <=> UTP. ATP + UDP <=> ADP + UTP (R00156, EC 2.7.4.6). Catalysed by nucleoside-diphosphate kinase: ndk (JVX88_20640).
(3) UTP => CTP. Reaction R00571 or R00573.
(4) CTP <=> CDP. ATP + CDP <=> ADP + CTP (R00570, EC 2.7.4.6). Catalysed by nucleoside-diphosphate kinase: ndk.

## Further reactions
  L-Glutamine => Carbamoyl phosphate. 2 ATP + L-Glutamine + HCO3- + H2O <=> 2 ADP + Orthophosphate + L-Glutamate + Carbamoyl phosphate (R00575, EC 6.3.5.5). Catalysed by carbamoyl-phosphate synthase large subunit: carB (JVX88_11415); carbamoyl-phosphate synthase small subunit: carA (JVX88_04885).
  Orotidine 5'-phosphate => UMP. Orotidine 5'-phosphate <=> UMP + CO2 (R00965, EC 4.1.1.23). Catalysed by orotidine-5'-phosphate decarboxylase: pyrF (JVX88_13445), pyrF (JVX88_34920).
  dUDP <=> dUTP. ATP + dUDP <=> ADP + dUTP (R02331, EC 2.7.4.6). Catalysed by nucleoside-diphosphate kinase: ndk.
  dTMP => dTDP. ATP + dTMP <=> ADP + dTDP (R02094, EC 2.7.4.9). Catalysed by dTMP kinase: tmk (JVX88_08685), tmk (JVX88_23575).
  dTDP <=> dTTP. ATP + dTDP <=> ADP + dTTP (R02093, EC 2.7.4.6). Catalysed by nucleoside-diphosphate kinase: ndk.
  Uracil => UMP. UMP + Diphosphate <=> Uracil + 5-Phospho-alpha-D-ribose 1-diphosphate (R00966, EC 2.4.2.9). Catalysed by pyrimidine operon attenuation protein / uracil phosphoribosyltransferase: pyrR (JVX88_04755).
  Uridine => UMP. ATP + Uridine <=> ADP + UMP (R00964, EC 2.7.1.48). Catalysed by uridine kinase: udk (JVX88_06600).
  Uridine => UMP. UTP + Uridine <=> UDP + UMP (R00967). Catalysed by uridine kinase: udk.
  Uridine => UMP. GTP + Uridine <=> GDP + UMP (R00968, EC 2.7.1.48). Catalysed by uridine kinase: udk.
  Uridine => UMP. ITP + Uridine <=> IDP + UMP (R00970). Catalysed by uridine kinase: udk.
  Uridine => UMP. dGTP + Uridine <=> dGDP + UMP (R01880). Catalysed by uridine kinase: udk.
  Uridine => UMP. dTTP + Uridine <=> dTDP + UMP (R02097). Catalysed by uridine kinase: udk.
  Uridine => UMP. dCTP + Uridine <=> dCDP + UMP (R02327). Catalysed by uridine kinase: udk.
  Uridine => UMP. dUTP + Uridine <=> dUDP + UMP (R02332). Catalysed by uridine kinase: udk.
  dUMP => dUDP. ATP + dUMP <=> ADP + dUDP (R02098, EC 2.7.4.9). Catalysed by dTMP kinase: tmk.
  dTTP => dTMP. dTTP + H2O <=> dTMP + Diphosphate (R11323, EC 3.6.1.9). Catalysed by nucleoside triphosphate diphosphatase: mazG (JVX88_18930).
  UTP => UMP. UTP + H2O <=> UMP + Diphosphate (R00662, EC 3.6.1.9). Catalysed by nucleoside triphosphate diphosphatase: mazG.
  CTP => CMP. CTP + H2O <=> CMP + Diphosphate (R00515, EC 3.6.1.9). Catalysed by nucleoside triphosphate diphosphatase: mazG.
  Cytidine => CMP. ATP + Cytidine <=> ADP + CMP (R00513, EC 2.7.1.48). Catalysed by uridine kinase: udk.
  Cytidine => CMP. UTP + Cytidine <=> UDP + CMP (R00516). Catalysed by uridine kinase: udk.
  CMP <=> CDP. ATP + CMP <=> ADP + CDP (R00512, EC 2.7.4.25). Catalysed by CMP/dCMP kinase: cmk (JVX88_15445).
  dCDP <=> dCTP. ATP + dCDP <=> ADP + dCTP (R02326, EC 2.7.4.6). Catalysed by nucleoside-diphosphate kinase: ndk.
  dCMP <=> dCDP. ATP + dCMP <=> ADP + dCDP (R01665, EC 2.7.4.25). Catalysed by CMP/dCMP kinase: cmk.
  2'-Deoxy-5-hydroxymethylcytidine-5'-diphosphate => 2'-Deoxy-5-hydroxymethylcytidine-5'-triphosphate. 2'-Deoxy-5-hydroxymethylcytidine-5'-diphosphate + ATP <=> 2'-Deoxy-5-hydroxymethylcytidine-5'-triphosphate + ADP (R00139, EC 2.7.4.6). Catalysed by nucleoside-diphosphate kinase: ndk.
  Cytidine => CMP. GTP + Cytidine <=> GDP + CMP (R00517, EC 2.7.1.48). Catalysed by uridine kinase: udk.
  Cytidine => CMP. dATP + Cytidine <=> dADP + CMP (R01548). Catalysed by uridine kinase: udk.
  Cytidine => CMP. dGTP + Cytidine <=> dGDP + CMP (R02091). Catalysed by uridine kinase: udk.
  Cytidine => CMP. dCTP + Cytidine <=> dCDP + CMP (R02371). Catalysed by uridine kinase: udk.
  Cytidine => CMP. dUTP + Cytidine <=> dUDP + CMP (R02372). Catalysed by uridine kinase: udk.

The pathway described above: Pyrimidine metabolism - Leptolyngbya sp. 7M
KEGG pathway lept00240
Class: Metabolism > Nucleotide metabolism

## Modules complete in this genome
  Pyrimidine degradation, uracil => beta-alanine, thymine => 3-aminoisobutanoate (M00046)
